SRR9206120.asm1 (Gibbons-Lab/2021_microbiome_course_data): Aromatic Compounds Degradation, B Ketoadipate pathway
Organism: an organism or community that the file does not name
5 reactions.
The model file names no subsystems; reactions are grouped by the subsystem or pathway that their identifiers have in BiGG, VMH, KEGG or MetaCyc, so a group may be only a fragment of its pathway.

- 3-Dehydroshikimate -> 3,4-Dihydroxybenzoate + H2O in the cytosol. Dehydroshikimate dehydratase (EC 4.2.1.118), no gene assigned. Rhea 24848, 24849; KEGG R01627; MetaNetX MNXR97453.
- 3,4-Dihydroxybenzoate + O2 -> Cis,cis-Butadiene-1,2,4-tricarboxylate + 2 H+ in the cytosol. Protocatechuate 3 4 dioxygenase (EC 1.13.11.3), no gene assigned. Rhea 10084, 10085; KEGG R01631; MetaNetX MNXR102399.
- Cis,cis-Butadiene-1,2,4-tricarboxylate + H+ -> 4-Carboxymuconolactone in the cytosol. 3 carboxy cis cis muconate cycloisomerase (EC 5.5.1.2), no gene assigned. Rhea 23656, 23657; KEGG R03307; MetaNetX MNXR101765.
- 5-Oxo-4,5-dihydrofuran-2-acetate + H2O -> 3-Oxoadipate + H+ in the cytosol. 3-oxoadipate enol-lactone hydrolase (EC 3.1.1.24), no gene assigned. Rhea 10184, 10185; KEGG R02991; MetaNetX MNXR102247.
- 3-Oxoadipate + Succinyl-CoA -> 3-Oxoadipyl-CoA + Succinate in the cytosol. 3-oxoadipate CoA-transferase (EC 2.8.3.6), no gene assigned. Rhea 12048, 12049; KEGG R02990; MetaNetX MNXR94940.